Transport, extracellular in Lactobacillus plantarum subsp. plantarum ATCC 14917 (part 2 of 2)
Subsystem of AGORA 1.03 Lactobacillus plantarum subsp. plantarum ATCC 14917, a genome-scale metabolic model of Lactobacillus plantarum subsp. plantarum ATCC 14917. It holds 162 reactions and 156 genes.

- ATP [cytosol] + Glycyl-L-tyrosine [extracellular space] + Water [cytosol] => ADP [cytosol] + Glycyl-L-tyrosine [cytosol] + proton [cytosol] + hydrogenphosphate [cytosol]. Glycyl-L-tyrosine transport via ABC system, encoded by (525338.3.peg.136 and 525338.3.peg.137) or 525338.3.peg.1361 or 525338.3.peg.49 or 525338.3.peg.693 or 525338.3.peg.714 or (525338.3.peg.904 and 525338.3.peg.906 and 525338.3.peg.907 and 525338.3.peg.908).
- Glycine [extracellular space] + proton [extracellular space] <=> Glycine [cytosol] + proton [cytosol]. Glycine Reversible Transport via Proton Symport, encoded by 525338.3.peg.1236 or 525338.3.peg.2262 or 525338.3.peg.421.
- Water [extracellular space] <=> Water [cytosol]. H2O Transport via Diffusion, no gene assigned.
- Hydrogen [cytosol] <=> Hydrogen [extracellular space]. hydrogen transport, no gene assigned.
- Hexadecanoate (n-C16:0) [extracellular space] <=> Hexadecanoate (n-C16:0) [cytosol]. Fatty Acid Transport via Diffusion, no gene assigned.
- ATP [cytosol] + Water [cytosol] + hexanesulfonate [extracellular space] => ADP [cytosol] + proton [cytosol] + hexanesulfonate [cytosol] + hydrogenphosphate [cytosol]. hexanesulfonate transport via ABC system, encoded by 525338.3.peg.384 and 525338.3.peg.385.
- ATP [cytosol] + Water [cytosol] + Hg2+ [cytosol] => ADP [cytosol] + proton [cytosol] + Hg2+ [extracellular space] + hydrogenphosphate [cytosol]. Mercury (Hg+2) ABC transporter, encoded by 525338.3.peg.441.
- proton [extracellular space] + L-histidine [extracellular space] <=> proton [cytosol] + L-histidine [cytosol]. L-histidine reversible transport via proton symport, no gene assigned.
- Hypoxanthine [extracellular space] <=> Hypoxanthine [cytosol]. Hypoxanthine Transport, encoded by 525338.3.peg.1420 or 525338.3.peg.812.
- ATP [cytosol] + Water [cytosol] + L-isoleucine [extracellular space] => ADP [cytosol] + proton [cytosol] + L-isoleucine [cytosol] + hydrogenphosphate [cytosol]. L-isoleucine transport via ABC system, encoded by 525338.3.peg.2838 and 525338.3.peg.2839 and 525338.3.peg.2840 and 525338.3.peg.2841 and 525338.3.peg.2842.
- proton [extracellular space] + L-isoleucine [extracellular space] <=> proton [cytosol] + L-isoleucine [cytosol]. L-isoleucine reversible transport via proton symport, encoded by 525338.3.peg.1823 or 525338.3.peg.297 or 525338.3.peg.509.
- proton [extracellular space] + indole-3-acetate [extracellular space] <=> proton [cytosol] + indole-3-acetate [cytosol]. Indole-3-acetate transport in via proton symport reversible, no gene assigned.
- ATP [cytosol] + Water [cytosol] + Isethionic acid [extracellular space] => ADP [cytosol] + proton [cytosol] + Isethionic acid [cytosol] + hydrogenphosphate [cytosol]. isethionate transport via ABC system, encoded by 525338.3.peg.384 and 525338.3.peg.385.
- ATP [cytosol] + Water [cytosol] + Lactose [extracellular space] => ADP [cytosol] + proton [cytosol] + Lactose [cytosol] + hydrogenphosphate [cytosol]. lactose transport via ABC system (import), no gene assigned.
- L-cysteate(1-) [extracellular space] + ATP [cytosol] + Water [cytosol] => L-cysteate(1-) [cytosol] + ADP [cytosol] + proton [cytosol] + hydrogenphosphate [cytosol]. L-cysteate transport via ABC system, encoded by 525338.3.peg.384 and 525338.3.peg.385.
- ATP [cytosol] + Water [cytosol] + L-leucine [extracellular space] => ADP [cytosol] + proton [cytosol] + L-leucine [cytosol] + hydrogenphosphate [cytosol]. L-leucine transport via ABC system, encoded by 525338.3.peg.2838 and 525338.3.peg.2839 and 525338.3.peg.2840 and 525338.3.peg.2841 and 525338.3.peg.2842.
- proton [extracellular space] + L-leucine [extracellular space] <=> proton [cytosol] + L-leucine [cytosol]. L-leucine reversible transport via proton symport, encoded by 525338.3.peg.1823 or 525338.3.peg.297 or 525338.3.peg.509.
- proton [extracellular space] + (S)-lactate [extracellular space] <=> proton [cytosol] + (S)-lactate [cytosol]. L-Lactate Reversible Transport via Proton Symport, encoded by 525338.3.peg.2259.
- (S)-malate(2-) [extracellular space] + Sodium [extracellular space] <=> (S)-malate(2-) [cytosol] + Sodium [cytosol]. na1[c]/malate symporter, encoded by 525338.3.peg.1617.
- ATP [cytosol] + Water [cytosol] + Maltohexaose [extracellular space] => ADP [cytosol] + proton [cytosol] + Maltohexaose [cytosol] + hydrogenphosphate [cytosol]. maltohexaose transport via ABC system, encoded by 525338.3.peg.114 and 525338.3.peg.115 and 525338.3.peg.116 and 525338.3.peg.119.
- ATP [cytosol] + Water [cytosol] + maltotriose [extracellular space] => ADP [cytosol] + proton [cytosol] + maltotriose [cytosol] + hydrogenphosphate [cytosol]. Maltotriose transport via ABC system (EC 3.6.3), encoded by 525338.3.peg.114 and 525338.3.peg.115 and 525338.3.peg.116 and 525338.3.peg.119.
- ATP [cytosol] + Water [cytosol] + Maltose [extracellular space] => ADP [cytosol] + proton [cytosol] + Maltose [cytosol] + hydrogenphosphate [cytosol]. maltose transport via ABC system (EC 3.6.3.19), encoded by (525338.3.peg.114 and 525338.3.peg.115 and 525338.3.peg.116 and 525338.3.peg.119) or 525338.3.peg.651 or (525338.3.peg.657 and 525338.3.peg.658 and 525338.3.peg.659).
- proton [extracellular space] + (S)-malate(2-) [extracellular space] => proton [cytosol] + (S)-malate(2-) [cytosol]. L malate transport in via proton symport, encoded by 525338.3.peg.1617.
- ATP [cytosol] + Water [cytosol] + mannotriose (beta-1,4) [extracellular space] => ADP [cytosol] + proton [cytosol] + mannotriose (beta-1,4) [cytosol] + hydrogenphosphate [cytosol]. mannotriose transport via ABC transporter, no gene assigned.
- ATP [cytosol] + Water [cytosol] + D-Mannose [extracellular space] => ADP [cytosol] + proton [cytosol] + D-Mannose [cytosol] + hydrogenphosphate [cytosol]. mannose transport via ABC transporter, no gene assigned.
- D-Mannose [extracellular space] + Phosphoenolpyruvate [cytosol] => D-Mannose 6-phosphate [cytosol] + pyruvate [cytosol]. D-mannose transport via PEP:Pyr PTS, encoded by 525338.3.peg.1163 and 525338.3.peg.1164 and 525338.3.peg.1165 and 525338.3.peg.1168 and 525338.3.peg.1169 and 525338.3.peg.1782 and 525338.3.peg.914.
- ATP [cytosol] + Water [cytosol] + Melibiose [extracellular space] => ADP [cytosol] + proton [cytosol] + Melibiose [cytosol] + hydrogenphosphate [cytosol]. melibiose transport via ABC system (import), no gene assigned.
- ATP [cytosol] + Water [cytosol] + L-methionyl-L-alanine [extracellular space] => ADP [cytosol] + proton [cytosol] + L-methionyl-L-alanine [cytosol] + hydrogenphosphate [cytosol]. L-methionyl-L-alanine transport via ABC system, encoded by (525338.3.peg.136 and 525338.3.peg.137) or 525338.3.peg.1361 or 525338.3.peg.49 or 525338.3.peg.693 or 525338.3.peg.714 or (525338.3.peg.904 and 525338.3.peg.906 and 525338.3.peg.907 and 525338.3.peg.908).
- ATP [cytosol] + Water [cytosol] + D-Methionine [extracellular space] => ADP [cytosol] + proton [cytosol] + D-Methionine [cytosol] + hydrogenphosphate [cytosol]. D-methionine transport via ABC system, encoded by (525338.3.peg.1765 and 525338.3.peg.1766) or (525338.3.peg.2319 and 525338.3.peg.2320) or (525338.3.peg.255 and 525338.3.peg.257).
- ATP [cytosol] + Water [cytosol] + L-Methionine Sulfoxide [extracellular space] => ADP [cytosol] + proton [cytosol] + L-Methionine Sulfoxide [cytosol] + hydrogenphosphate [cytosol]. L-methionine S-oxide transport via ABC system, encoded by (525338.3.peg.1765 and 525338.3.peg.1766) or (525338.3.peg.2319 and 525338.3.peg.2320) or (525338.3.peg.255 and 525338.3.peg.257).
- L-Methionine Sulfoxide + Reduced thioredoxin <=> Water + L-methionine + Oxidized thioredoxin in the cytosol. L-methionine-S-oxide reductase, reversible, encoded by 525338.3.peg.1929 or 525338.3.peg.2112 or 525338.3.peg.2245.
- ATP [cytosol] + Water [cytosol] + L-methionine-R-sulfoxide [extracellular space] => ADP [cytosol] + proton [cytosol] + L-methionine-R-sulfoxide [cytosol] + hydrogenphosphate [cytosol]. L-methionine R-oxide transport via ABC system, encoded by (525338.3.peg.1765 and 525338.3.peg.1766) or (525338.3.peg.2319 and 525338.3.peg.2320) or (525338.3.peg.255 and 525338.3.peg.257).
- ATP [cytosol] + Water [cytosol] + L-methionine [extracellular space] => ADP [cytosol] + proton [cytosol] + L-methionine [cytosol] + hydrogenphosphate [cytosol]. L-methionine transport via ABC system, encoded by (525338.3.peg.1765 and 525338.3.peg.1766) or (525338.3.peg.2319 and 525338.3.peg.2320) or (525338.3.peg.255 and 525338.3.peg.257).
- D-Mannitol [extracellular space] + Phosphoenolpyruvate [cytosol] => D-Mannitol 1-phosphate [cytosol] + pyruvate [cytosol]. mannitol transport via PEP:Pyr PTS, encoded by 525338.3.peg.165 and 525338.3.peg.167 and 525338.3.peg.914.
- ATP [cytosol] + Water [cytosol] + Mn2+ [extracellular space] => ADP [cytosol] + proton [cytosol] + Mn2+ [cytosol] + hydrogenphosphate [cytosol]. manganese transport via ABC system (EC 3.6.3.35), encoded by 525338.3.peg.1623 and 525338.3.peg.1624 and 525338.3.peg.1625.
- proton [extracellular space] + Mn2+ [extracellular space] => proton [cytosol] + Mn2+ [cytosol]. manganese transport in via proton symport, encoded by 525338.3.peg.193 or 525338.3.peg.1962 or 525338.3.peg.2833.
- ATP [cytosol] + Water [cytosol] + 3-(n-Morpholino)Propanesulfonic Acid [extracellular space] => ADP [cytosol] + proton [cytosol] + 3-(n-Morpholino)Propanesulfonic Acid [cytosol] + hydrogenphosphate [cytosol]. MOPS transport via ABC system, encoded by 525338.3.peg.384 and 525338.3.peg.385.
- ATP [cytosol] + Water [cytosol] + methanesulfonate [extracellular space] => ADP [cytosol] + proton [cytosol] + methanesulfonate [cytosol] + hydrogenphosphate [cytosol]. methanesulfonate transport via ABC system (periplasm), encoded by 525338.3.peg.384 and 525338.3.peg.385.
- 5-Methyltetrahydrofolate [cytosol] => 5-Methyltetrahydrofolate [extracellular space]. Transport of Thf, Extracellular, no gene assigned.
- proton [cytosol] + Nicotinate [cytosol] <=> proton [extracellular space] + Nicotinate [extracellular space]. Nicotinic acid transport by proton symport reversible, no gene assigned.
- proton [extracellular space] + Sodium [cytosol] => proton [cytosol] + Sodium [extracellular space]. sodium transport out via proton antiport, encoded by 525338.3.peg.1390 or 525338.3.peg.1390 or 525338.3.peg.936 or 525338.3.peg.936.
- Ammonium [extracellular space] <=> Ammonium [cytosol]. Transport of Ammonium ion, encoded by 525338.3.peg.266.
- NMN [extracellular space] => NMN [cytosol]. NMN permease, encoded by 525338.3.peg.1149.
- ATP [cytosol] + Water [cytosol] + Nitrate [extracellular space] => ADP [cytosol] + proton [cytosol] + Nitrate [cytosol] + hydrogenphosphate [cytosol]. nitrate transport via ABC system, encoded by 525338.3.peg.383.
- O2 [extracellular space] <=> O2 [cytosol]. O2 Transport (Diffusion), no gene assigned.
- octadecanoate (n-C18:0) [extracellular space] <=> octadecanoate (n-C18:0) [cytosol]. Fatty Acid Transport via Diffusion, no gene assigned.
- ATP [cytosol] + Water [cytosol] + Lead [cytosol] => ADP [cytosol] + proton [cytosol] + Lead [extracellular space] + hydrogenphosphate [cytosol]. Lead (Pb+2) ABC transporter, encoded by 525338.3.peg.441.
- proton [extracellular space] + L-phenylalanine [extracellular space] <=> proton [cytosol] + L-phenylalanine [cytosol]. L-phenylalanine reversible transport via proton symport, no gene assigned.
- ATP [cytosol] + Water [cytosol] + hydrogenphosphate [extracellular space] => ADP [cytosol] + proton [cytosol] + 2 hydrogenphosphate [cytosol]. phosphate transport via ABC system (EC 3.6.3.27), encoded by 525338.3.peg.1311 or (525338.3.peg.1321 and 525338.3.peg.1322 and 525338.3.peg.1323 and 525338.3.peg.1324 and 525338.3.peg.1325).
- Sodium [extracellular space] + (R)-Pantothenate [extracellular space] => Sodium [cytosol] + (R)-Pantothenate [cytosol]. Pantothenate sodium symporter, no gene assigned.
- ATP [cytosol] + Water [cytosol] + L-proline [extracellular space] => ADP [cytosol] + proton [cytosol] + hydrogenphosphate [cytosol] + L-proline [cytosol]. L-proline transport via ABC system, encoded by 525338.3.peg.280 and 525338.3.peg.281.
- ATP [cytosol] + Water [cytosol] + Putrescine [extracellular space] => ADP [cytosol] + proton [cytosol] + hydrogenphosphate [cytosol] + Putrescine [cytosol]. Putrescine-ABC transport (EC 3.6.3.31), encoded by 525338.3.peg.233 and 525338.3.peg.234 and 525338.3.peg.235 and 525338.3.peg.236.
- Pyridoxamine [extracellular space] <=> Pyridoxamine [cytosol]. Transport of Pyridoxamine via Diffusion, no gene assigned.
- Pyridoxal [extracellular space] <=> Pyridoxal [cytosol]. Transport of Pyridoxal, no gene assigned.
- proton [extracellular space] + Riboflavin [extracellular space] <=> proton [cytosol] + Riboflavin [cytosol]. riboflavin transport in via proton symport reversible, encoded by 525338.3.peg.2201.
- Phosphoenolpyruvate [cytosol] + Salicin [extracellular space] => pyruvate [cytosol] + Salicin 6-phosphate [cytosol]. salicin transport via PEP:Pyr PTS, encoded by (525338.3.peg.1450 and 525338.3.peg.914) or (525338.3.peg.1450 and 525338.3.peg.914) or (525338.3.peg.1450 and 525338.3.peg.914) or (525338.3.peg.2712 and 525338.3.peg.914) or (525338.3.peg.2712 and 525338.3.peg.914) or (525338.3.peg.2712 and 525338.3.peg.914) or (525338.3.peg.553 and 525338.3.peg.914) or (525338.3.peg.553 and 525338.3.peg.914) or (525338.3.peg.553 and 525338.3.peg.914) or (525338.3.peg.567 and 525338.3.peg.914) or (525338.3.peg.567 and 525338.3.peg.914) or (525338.3.peg.567 and 525338.3.peg.914).
- Phosphoenolpyruvate [cytosol] + D-glucitol [extracellular space] => pyruvate [cytosol] + D-Sorbitol 6-phosphate [cytosol]. D sorbitol transport via PEPPyr PTS, encoded by 525338.3.peg.666 and 525338.3.peg.667 and 525338.3.peg.668 and 525338.3.peg.914.
- proton [extracellular space] + L-serine [extracellular space] <=> proton [cytosol] + L-serine [cytosol]. L-serine reversible transport via proton symport, encoded by (525338.3.peg.1236 and 525338.3.peg.287) or 525338.3.peg.2262 or 525338.3.peg.347 or 525338.3.peg.363 or 525338.3.peg.421.
- proton [extracellular space] + sulfate [extracellular space] <=> proton [cytosol] + sulfate [cytosol]. sulfate transport in via proton symport, no gene assigned.
- ATP [cytosol] + Water [cytosol] + Spermidine [extracellular space] => ADP [cytosol] + proton [cytosol] + hydrogenphosphate [cytosol] + Spermidine [cytosol]. spermidine transport via ABC system (EC 3.6.3.31), encoded by 525338.3.peg.233 and 525338.3.peg.234 and 525338.3.peg.235 and 525338.3.peg.236.
- ATP [cytosol] + Water [cytosol] + Stachyose [extracellular space] => ADP [cytosol] + proton [cytosol] + hydrogenphosphate [cytosol] + Stachyose [cytosol]. stachyose transport via ABC system (import), no gene assigned.
- proton [extracellular space] + Succinate [extracellular space] <=> proton [cytosol] + Succinate [cytosol]. succinate transport via proton symport, no gene assigned.
- Phosphoenolpyruvate [cytosol] + Sucrose [extracellular space] => pyruvate [cytosol] + Sucrose 6-phosphate [cytosol]. sucrose transport via PEP:Pyr PTS, encoded by (525338.3.peg.125 and 525338.3.peg.914) or (525338.3.peg.2643 and 525338.3.peg.914) or (525338.3.peg.562 and 525338.3.peg.914).
- ATP [cytosol] + Water [cytosol] + sulfoacetate [extracellular space] => ADP [cytosol] + proton [cytosol] + hydrogenphosphate [cytosol] + sulfoacetate [cytosol]. sulfoacetate transport via ABC system, encoded by 525338.3.peg.384 and 525338.3.peg.385.
- ATP [cytosol] + Water [cytosol] + Taurine [extracellular space] => ADP [cytosol] + proton [cytosol] + hydrogenphosphate [cytosol] + Taurine [cytosol]. taurine transport via ABC system (EC 3.6.3.36), encoded by 525338.3.peg.383 and 525338.3.peg.384 and 525338.3.peg.385.
- 5,6,7,8-Tetrahydrofolate [cytosol] => 5,6,7,8-Tetrahydrofolate [extracellular space]. Tetrahydrofolate secretion, no gene assigned.
- ATP [cytosol] + Water [cytosol] + Thiamin [extracellular space] => ADP [cytosol] + proton [cytosol] + hydrogenphosphate [cytosol] + Thiamin [cytosol]. thiamine transport via ABC system, encoded by 525338.3.peg.152 and 525338.3.peg.153.
- proton [cytosol] + Thiamin [extracellular space] <=> proton [extracellular space] + Thiamin [cytosol]. Thiamine Transport in via Proton Antiport, encoded by 525338.3.peg.449.
- proton [extracellular space] + L-threonine [extracellular space] <=> proton [cytosol] + L-threonine [cytosol]. L-threonine reversible transport via proton symport, no gene assigned.
- Phosphoenolpyruvate [cytosol] + Trehalose [extracellular space] => pyruvate [cytosol] + alpha,alpha-Trehalose 6-phosphate [cytosol]. trehalose transport via PEP:Pyr PTS (EC 2.7.1.69), encoded by (525338.3.peg.186 and 525338.3.peg.187 and 525338.3.peg.914) or (525338.3.peg.186 and 525338.3.peg.187 and 525338.3.peg.914) or (525338.3.peg.2625 and 525338.3.peg.914).
- tetradecanoate (n-C14:0) [extracellular space] <=> tetradecanoate (n-C14:0) [cytosol]. Tetradecanoate (Transport), no gene assigned.
- proton [extracellular space] + L-tyrosine [extracellular space] <=> proton [cytosol] + L-tyrosine [cytosol]. L-tyrosine reversible transport via proton symport, no gene assigned.
- proton [extracellular space] + uracil [extracellular space] => proton [cytosol] + uracil [cytosol]. uracil transport in via proton symport, encoded by 525338.3.peg.1748 or 525338.3.peg.449.
- Urea [extracellular space] <=> Urea [cytosol]. Urea Transport via Facilitate Diffusion, no gene assigned.
- ATP [cytosol] + Water [cytosol] + L-valine [extracellular space] => ADP [cytosol] + proton [cytosol] + hydrogenphosphate [cytosol] + L-valine [cytosol]. L-valine transport via ABC system, encoded by 525338.3.peg.2838 and 525338.3.peg.2839 and 525338.3.peg.2840 and 525338.3.peg.2841 and 525338.3.peg.2842.
- proton [extracellular space] + L-valine [extracellular space] <=> proton [cytosol] + L-valine [cytosol]. L-valine reversible transport via proton symport, encoded by 525338.3.peg.1823 or 525338.3.peg.297 or 525338.3.peg.509.
- proton [extracellular space] + Xanthine [extracellular space] <=> proton [cytosol] + Xanthine [cytosol]. xanthine transport in via proton symport, encoded by 525338.3.peg.814.
- aldehydo-D-xylose [extracellular space] <=> aldehydo-D-xylose [cytosol]. D-Xylose Reversible Transport, encoded by 525338.3.peg.1527 or 525338.3.peg.247 or 525338.3.peg.593.
- Citrate [extracellular space] + proton [extracellular space] <=> Citrate [cytosol] + proton [cytosol]. Active Transport, no gene assigned.
- L-glutamate(1-) [extracellular space] + Sodium [extracellular space] => L-glutamate(1-) [cytosol] + Sodium [cytosol]. Major Facilitator (Mfs) Tcdb:2.A.18.6.3, encoded by 525338.3.peg.2977.
- Chloride [extracellular space] <=> Chloride [cytosol]. Major Facilitator(MFS) TCDB:2.A.1.14.6, no gene assigned.
- ATP [cytosol] + Cu2+ [extracellular space] + Water [cytosol] => ADP [cytosol] + Cu2+ [cytosol] + proton [cytosol] + hydrogenphosphate [cytosol]. Copper transport via ABC system (EC 3.6.3.4), encoded by 525338.3.peg.441.
- ATP [cytosol] + Cu2+ [cytosol] + Water [cytosol] => ADP [cytosol] + Cu2+ [extracellular space] + proton [cytosol] + hydrogenphosphate [cytosol]. Copper export via ATPase (EC 3.6.3, 3.6.3.4), encoded by 525338.3.peg.441.
- proton [extracellular space] + L-lysinium(1+) [extracellular space] <=> proton [cytosol] + L-lysinium(1+) [cytosol]. L-lysine reversible transport via proton symport, encoded by 525338.3.peg.1550.
- proton [extracellular space] + L-lysinium(1+) [cytosol] => proton [cytosol] + L-lysinium(1+) [extracellular space]. L-lysine transport out via proton antiport (cytoplasm to extracellular), encoded by 525338.3.peg.1878.
- ATP [cytosol] + Water [cytosol] + magnesium [extracellular space] => ADP [cytosol] + proton [cytosol] + magnesium [cytosol] + hydrogenphosphate [cytosol]. magnesium transport via ABC system (EC 3.6.3.2), no gene assigned.
- magnesium [cytosol] <=> magnesium [extracellular space]. magnesium transport in/out via permease (no H+), encoded by 525338.3.peg.1828.
- ATP [cytosol] + Water [cytosol] + D-ribose [cytosol] => ADP [cytosol] + proton [cytosol] + hydrogenphosphate [cytosol] + D-ribose [extracellular space]. D-ribose transport out via ABC system, encoded by 525338.3.peg.673.
- ATP [cytosol] + Water [cytosol] + D-ribose [extracellular space] => ADP [cytosol] + proton [cytosol] + hydrogenphosphate [cytosol] + D-ribose [cytosol]. D-ribose transport via ABC system (EC 3.6.3.17), encoded by 525338.3.peg.672 and 525338.3.peg.673.